One subsystem of P3_A10 (Mvgnu/glyclact), a genome-scale metabolic model of an organism or community that the file does not name: 71 reactions and 3 genes.
The model file names no subsystems; reactions are grouped by the subsystem or pathway that their identifiers have in BiGG, VMH, KEGG or MetaCyc, so a group may be only a fragment of its pathway.

- FAD + Octadecenoyl-CoA (n-C18:1CoA) <=> FADH2 + Trans cis octadeca 2 9 dienoyl CoA in the cytosol. Acyl CoA dehydrogenase  acyl CoA dehydrogenase  oleicyl CoA   C181d9, no gene assigned.
- S 3 hydroxy 9Z octadecenyl CoA <=> H2O + Trans cis octadeca 2 9 dienoyl CoA in the cytosol. 3 hydroxyacyl CoA dehydratase  3 hydroxy  9Z  octadecenyl CoA, encoded by HBJIPAMK_02087.
- H2O + Hep 2 enoyl CoA <=> 3 Hydroxyheptanoyl CoA in the cytosol. 3 hydroxyacyl CoA dehydratase  3 hydroxyheptanoyl CoA, encoded by HBJIPAMK_02087.
- H2O + Nona 2 enoyl CoA <=> 3 Hydroxynonanoyl CoA in the cytosol. 3 hydroxyacyl CoA dehydratase  3 hydroxynonanoyl CoA, encoded by HBJIPAMK_02087.
- H2O + Phenyl deca 2 enoyl CoA <=> 3 Hydroxyphenyldecanoyl CoA in the cytosol. 3 hydroxyacyl CoA dehydratase  3 hydroxyphenyldecanoyl CoA, encoded by HBJIPAMK_02087.
- H2O + Phenyl nona 2 enoyl CoA <=> 3 Hydroxyphenylnonanoyl CoA in the cytosol. 3 hydroxyacyl CoA dehydratase  3 hydroxyphenylnonanoyl CoA, encoded by HBJIPAMK_02087.
- H2O + Phenyl octa 2 enoyl CoA <=> 3 Hydroxyphenyloctanoyl CoA in the cytosol. 3 hydroxyacyl CoA dehydratase  3 hydroxyphenyloctanoyl CoA, encoded by HBJIPAMK_02087.
- H2O + Phenyl hepta 2 enoyl CoA <=> 3 Hydroxyphenylheptanoyl CoA in the cytosol. 3 hydroxyacyl CoA dehydratase  3 hydroxyphenylheptanoyl CoA, encoded by HBJIPAMK_02087.
- H2O + Phenyl hexa 2 enoyl CoA <=> 3 Hydroxyphenylhexanoyl CoA in the cytosol. 3 hydroxyacyl CoA dehydratase  3 hydroxyphenylhexanoyl CoA, encoded by HBJIPAMK_02087.
- H2O + Phenyl pent 2 enoyl CoA <=> 3 Hydroxyphenylpentanoyl CoA in the cytosol. 3 hydroxyacyl CoA dehydratase  3 hydroxyphenylpentanoyl CoA, encoded by HBJIPAMK_02087.
- H2O + 4 Phenyl but 2 enoyl CoA <=> 3 Hydroxyphenylbutanoyl CoA in the cytosol. 3 hydroxyacyl CoA dehydratase  3 hydroxyphenylbutyryl CoA, encoded by HBJIPAMK_02087.
- 6 acetylthiohex 2 enoyl CoA + H2O <=> 3 Hydroxy 6 acetylthiohexanoyl CoA in the cytosol. 3 hydroxyacyl CoA dehydratase  3 hydroxy 6 acetylthiohexanoyl CoA, encoded by HBJIPAMK_02087.
- 4 acetylthiobut 2 enoyl CoA + H2O <=> 3 Hydroxy 4 acetylthiobutanyl CoA in the cytosol. 3 hydroxyacyl CoA dehydratase  3 hydroxy 4 acetylthiobutanoyl CoA, encoded by HBJIPAMK_02087.
- 3 hydroxy 11Z octadecenyl CoA <=> H2O + Trans cis octadeca 2 11 dienoyl CoA in the cytosol. 3 hydroxyacyl CoA dehydratase  3 hydroxy  11Z  octadecenyl CoA, encoded by HBJIPAMK_02087.
- FAD + Vaccenyl coenzyme A <=> FADH2 + Trans cis octadeca 2 11 dienoyl CoA in the cytosol. Acyl CoA dehydrogenase  vaccenyl CoA, no gene assigned.
- S 3 hydroxy 9Z hexadecenyl CoA <=> H2O + (E)-hexadec-2-enoyl-CoA in the cytosol. 3 hydroxyacyl CoA dehydratase  3 hydroxy  9Z  hexadecenyl CoA, encoded by HBJIPAMK_02087.
- FAD + Hexadecenoyl-CoA (n-C16:1CoA) <=> FADH2 + (E)-hexadec-2-enoyl-CoA in the cytosol. Acyl CoA dehydrogenase  cis hexadec 9 enoyl CoA, no gene assigned.
- S 3 hydroxy 7Z tetradecenyl CoA <=> H2O + Trans cis tetradeca 2 7 dienoyl CoA in the cytosol. 3 hydroxyacyl CoA dehydratase  3 hydroxy  7Z  tetradecenyl CoA, encoded by HBJIPAMK_02087.
- S 3 hydroxy 5Z dodedecenyl CoA <=> Trans cis dodedeca 2 5 dienoyl CoA + H2O in the cytosol. 3 hydroxyacyl CoA dehydratase  3 hydroxy  5Z  dodedecenyl CoA, encoded by HBJIPAMK_02087.
- S 3 hydroxy 7Z hexadecenyl CoA <=> H2O + Trans cis hexadeca 2 7 dienoyl CoA in the cytosol. 3 hydroxyacyl CoA dehydratase  3 hydroxy  7Z  hexadecenyl CoA, encoded by HBJIPAMK_02087.
- FAD + Cis hexadec 7 enoyl CoA <=> FADH2 + Trans cis hexadeca 2 7 dienoyl CoA in the cytosol. Acyl CoA dehydrogenase  cis hexadec 7 enoyl CoA, no gene assigned.
- 3-hydroxy-(5Z)-dodecenoyl-CoA <=> H2O + Trans cis tetradeca 2 5 dienoyl CoA in the cytosol. 3 hydroxyacyl CoA dehydratase  3 hydroxy  5Z  tetradecenyl CoA, encoded by HBJIPAMK_02087.
- FAD + Cis tetradec 5 enoyl CoATetradecenoyl CoA n C141d5CoA <=> FADH2 + Trans cis tetradeca 2 5 dienoyl CoA in the cytosol. Acyl CoA dehydrogenase  cis tetradec 5 enoyl CoA, no gene assigned.
- S 3 hydroxy 6Z octadecenyl CoA <=> H2O + Trans cis octadeca 2 6 dienoyl CoA in the cytosol. 3 hydroxyacyl CoA dehydratase  3 hydroxy  6Z  octadecenyl CoA, encoded by HBJIPAMK_02087.
- S 3 hydroxy 4Z hexadecenyl CoA <=> H2O + Trans cis hexadeca 2 4 dienoyl CoA in the cytosol. 3 hydroxyacyl CoA dehydratase  3 hydroxy  4Z  hexadecenyl CoA, encoded by HBJIPAMK_02087.
- S 3 hydroxy 9Z 12Z octadecedienyl CoA <=> H2O + Trans cis cis octadeca 2 9 12 trienoyl CoA in the cytosol. 3 hydroxyacyl CoA dehydratase  3 hydroxy  9Z 12Z  octadec dienyl CoA, encoded by HBJIPAMK_02087.
- FAD + Linoleic coenzyme A <=> FADH2 + Trans cis cis octadeca 2 9 12 trienoyl CoA + 2 H+ in the cytosol. Acyl CoA dehydrogenase  linoleic coenzyme A, no gene assigned.
- 3-hydroxy-(7Z,10Z)-hexadecadienoyl-CoA <=> H2O + Trans cis cis hexadeca 2 7 10 trienoyl CoA in the cytosol. 3 hydroxyacyl CoA dehydratase  3 hydroxy  7Z 10Z  hexadec dienyl CoA, encoded by HBJIPAMK_02087.
- FAD + Cis cis hexadec 7 10 dienoyl CoA <=> FADH2 + Trans cis cis hexadeca 2 7 10 trienoyl CoA in the cytosol. Acyl CoA dehydrogenase  cis cis hexadec 7 10 dienoyl CoA, no gene assigned.
- S 3 hydroxy 5Z 8Z tetradecedienyl CoA <=> H2O + Trans cis cis tetradec 2 5 8 trienoyl CoA in the cytosol. 3 hydroxyacyl CoA dehydratase  3 hydroxy  5Z 8Z  tetradec dienyl CoA, encoded by HBJIPAMK_02087.
- FAD + Cis cis tetradec 5 8 dienoyl CoA <=> FADH2 + Trans cis cis tetradec 2 5 8 trienoyl CoA in the cytosol. Acyl CoA dehydrogenase  cis cis tetradec 5 8 dienoyl CoA, no gene assigned.
- S 3 hydroxy 6Z dodedecenyl CoA <=> Trans cis dodedec 2 6 dienoyl CoA + H2O in the cytosol. 3 hydroxyacyl CoA dehydratase  3 hydroxy  6Z  dodedecenyl CoA, encoded by HBJIPAMK_02087.
- ATP [cytosol] + CoA [cytosol] + H+ [periplasm] + Vaccenic acid [periplasm] => AMP [cytosol] + H+ [cytosol] + Diphosphate [cytosol] + Vaccenyl coenzyme A [cytosol]. Fatty acid CoA ligase  octadecenoate transport via vectoral Co A coupling, no gene assigned.
- ATP [cytosol] + CoA [cytosol] + H+ [periplasm] + Linoleic acid (all cis C18:2) n-6 [periplasm] => AMP [cytosol] + H+ [cytosol] + Linoleic coenzyme A [cytosol] + Diphosphate [cytosol]. Fatty acid CoA ligase  linoleic acid transport via vectoral Co A coupling, no gene assigned.
- ATP + CoA + Pentanoate => AMP + Diphosphate + Pentanoyl-CoA in the cytosol. Fatty acid  CoA ligase  pentanoate, no gene assigned.
- ATP + CoA + Hexanoate (n-C6:0) => AMP + Hexanoyl-CoA (n-C6:0CoA) + Diphosphate in the cytosol. Fatty acid  CoA ligase  hexanoate, no gene assigned.
- CoA + FAD + NAD+ + Octanoyl-CoA (n-C8:0CoA) + 2 H+ => Acetyl-CoA + FADH2 + Hexacosanoyl-CoA + NADH in the cytosol. FAD_11, no gene assigned.
- Acetyl-CoA + 8 H+ + 3 Malonyl CoA + 6 NADPH => 3 CO2 + 4 CoA + 2 H2O + 6 NADP+ + Octanoate (n-C8:0) in the cytosol. Fatty acid synthase  n C80   lumped reaction (EC 2.3.1.85), encoded by HBJIPAMK_00540.
- 3 H+ + Malonyl CoA + 2 NADPH + Octanoate (n-C8:0) => CO2 + CoA + Decanoate (n-C10:0) + H2O + 2 NADP+ in the cytosol. Fatty acid synthase  n C100 (EC 2.3.1.85), encoded by HBJIPAMK_00540.
- Decanoate (n-C10:0) + 3 H+ + Malonyl CoA + 2 NADPH => CO2 + CoA + Dodecanoate (n-C12:0) + H2O + 2 NADP+ in the cytosol. Fatty acid synthase  n C120 (EC 2.3.1.85), encoded by HBJIPAMK_00540.
- Dodecanoate (n-C12:0) + 3 H+ + Malonyl CoA + 2 NADPH => CO2 + CoA + H2O + 2 NADP+ + Tetradecanoate (n-C14:0) in the cytosol. Fatty acid synthase  n C140 (EC 2.3.1.85), encoded by HBJIPAMK_00540.
- 3 H+ + Malonyl CoA + 2 NADPH + Tetradecanoate (n-C14:0) => CO2 + CoA + H2O + Hexadecanoate (n-C16:0) + 2 NADP+ in the cytosol. Fatty acid synthase  n C160 (EC 2.3.1.85), encoded by HBJIPAMK_00540.
- 3 H+ + Hexadecanoate (n-C16:0) + Malonyl CoA + 2 NADPH => CO2 + CoA + H2O + 2 NADP+ + Octadecanoate (n-C18:0) in the cytosol. Fatty acid synthase  n C180 (EC 2.3.1.85), encoded by HBJIPAMK_00540.
- 4 H+ + Hexadecanoate (n-C16:0) + Malonyl CoA + 3 NADPH + O2 => CO2 + CoA + 3 H2O + 3 NADP+ + Octadecenoate (n-C18:1) in the cytosol. Fatty acid synthase  n C181, encoded by HBJIPAMK_00540.
- 4 H+ + Malonyl CoA + 3 NADPH + O2 + Tetradecanoate (n-C14:0) => CO2 + CoA + 3 H2O + Hexadecenoate (n-C16:1) + 3 NADP+ in the cytosol. Fatty acid synthase  n C161, encoded by HBJIPAMK_00540.
- ATP + 8 CoA + 6 FAD + 7 H2O + Hexadecenoate (n-C16:1) + 7 NAD+ => 8 Acetyl-CoA + AMP + 6 FADH2 + 7 H+ + 7 NADH + Diphosphate in the cytosol. FAO11, no gene assigned.
- CoA + FAD + Hexacosanoyl-CoA + NAD+ => Acetyl-CoA + Butanoyl-CoA + FADH2 + NADH + 2 H+ in the cytosol. FAD_12, no gene assigned.
- Butanoyl-CoA + CoA + FAD + 3 H2O + NAD+ => 2 Acetyl-CoA + FADH2 + 3 H+ + NADH in the cytosol. FAD_13, no gene assigned.
- 3 hydroxy 11Z octadecenyl CoA + NAD+ => 3 oxo 11Z octadecenyl CoA + H+ + NADH in the cytosol. 3 hydroxyacyl CoA dehydrogenase  3 oxo  11Z  octadecenyl CoA, no gene assigned.
- 3 oxo 11Z octadecenyl CoA + CoA => Acetyl-CoA + Hexadecenoyl-CoA (n-C16:1CoA) in the cytosol. Acetyl CoA C acyltransferase  cis hexadec 9 enoyl CoA, no gene assigned.
- S 3 hydroxy 9Z hexadecenyl CoA + NAD+ => 3 oxo 9Z hexadecenyl CoA + H+ + NADH in the cytosol. 3 hydroxyacyl CoA dehydrogenase  3 oxo  9Z  hexadecenyl CoA, no gene assigned.
- 3 oxo 9Z hexadecenyl CoA + CoA => Acetyl-CoA + Tetradecenoyl-CoA (n-C14:1CoA) in the cytosol. Acetyl CoA C acyltransferase  cis tetradec 7 enoyl CoA, no gene assigned.
- S 3 hydroxy 5Z dodedecenyl CoA + NAD+ => 3 oxo 5Z dodedecenyl CoA + H+ + NADH in the cytosol. 3 hydroxyacyl CoA dehydrogenase  3 oxo  5Z  dodedecenyl CoA, no gene assigned.
- S 3 hydroxy 9Z octadecenyl CoA + NAD+ => 3 oxo 9Z octadecenyl CoA + H+ + NADH in the cytosol. 3 hydroxyacyl CoA dehydrogenase  3 oxo  9Z  octadecenyl CoA, no gene assigned.
- 3 oxo 9Z octadecenyl CoA + CoA => Acetyl-CoA + Cis hexadec 7 enoyl CoA in the cytosol. Acetyl CoA C acyltransferase  cis hexadec 7 enoyl CoA, no gene assigned.
- S 3 hydroxy 7Z hexadecenyl CoA + NAD+ => 3 oxo 7Z hexadecenyl CoA + H+ + NADH in the cytosol. 3 hydroxyacyl CoA dehydrogenase  3 oxo  7Z  hexadecenyl CoA, no gene assigned.
- 3 oxo 7Z hexadecenyl CoA + CoA => Acetyl-CoA + Cis tetradec 5 enoyl CoATetradecenoyl CoA n C141d5CoA in the cytosol. Acetyl CoA C acyltransferase  cis tetradec 5 enoyl CoA, no gene assigned.
- 3-hydroxy-(5Z)-dodecenoyl-CoA + NAD+ => 3 oxo 5Z tetradecenyl CoA + H+ + NADH in the cytosol. 3 hydroxyacyl CoA dehydrogenase  3 oxo  5Z  tetradecenyl CoA, no gene assigned.
- 3 oxo 5Z tetradecenyl CoA + CoA => Acetyl-CoA + Cis dodedec 3 enoyl CoAdodedecenoyl CoA n C121d3CoA in the cytosol. Acetyl CoA C acyltransferase  cis dodedec 3 enoyl CoA  C121d3, no gene assigned.
- Cis dodedec 3 enoyl CoAdodedecenoyl CoA n C121d3CoA => Trans-Dodec-2-enoyl-CoA in the cytosol. Dodecenyl coa cis trans isomerization  cis dodec 3 enoyl CoA, no gene assigned.
- S 3 hydroxy 9Z 12Z octadecedienyl CoA + NAD+ => 3 oxo 9Z 12Z octadec dienyl CoA + H+ + NADH in the cytosol. 3 hydroxyacyl CoA dehydrogenase  3 oxo  9Z 12Z  octadec dienyl CoA, no gene assigned.
- 3 oxo 9Z 12Z octadec dienyl CoA + CoA => Acetyl-CoA + Cis cis hexadec 7 10 dienoyl CoA in the cytosol. Acetyl CoA C acyltransferase  cis cis hexadec 7 10 dienoyl CoA, no gene assigned.
- 3-hydroxy-(7Z,10Z)-hexadecadienoyl-CoA + NAD+ => 3-oxo-(7Z,10Z)-hexadecadienoyl-CoA + H+ + NADH in the cytosol. 3 hydroxyacyl CoA dehydrogenase  3 oxo  7Z 10Z  hexadec dienyl CoA, no gene assigned.
- 3-oxo-(7Z,10Z)-hexadecadienoyl-CoA + CoA => Acetyl-CoA + Cis cis tetradec 5 8 dienoyl CoA in the cytosol. Acetyl CoA C acyltransferase  cis cis tetradec 5 8 dienoyl CoA, no gene assigned.
- S 3 hydroxy 5Z 8Z tetradecedienyl CoA + NAD+ => 3 oxo 5Z 8Z tetradec dienyl CoA + H+ + NADH in the cytosol. 3 hydroxyacyl CoA dehydrogenase  3 oxo  5Z 8Z  tetradec dienyl CoA, no gene assigned.
- 3 oxo 5Z 8Z tetradec dienyl CoA + CoA => Acetyl-CoA + Cis cis dodedec 3 6 dienoyl CoA in the cytosol. Acetyl CoA C acyltransferase  cis cis dodedec 3 6 dienoyl CoA, no gene assigned.
- Cis cis dodedec 3 6 dienoyl CoA => Trans cis dodedec 2 6 dienoyl CoA in the cytosol. Cis trans isomerization  cis trans isomerization  3Z 6Z dodec dienoyl CoA, no gene assigned.
- 3 oxo 6Z dodedecenyl CoA + CoA => Acetyl-CoA + 4 cis decenoyl CoA in the cytosol. Acetyl CoA C acyltransferase  4 cis decenoyl CoA, no gene assigned.
- 4 cis decenoyl CoA + FAD + 2 H+ <=> 2 trans 4 cis decadienoyl CoA + FADH2 in the cytosol. Acyl CoA dehydrogenase  4 cis decenoyl CoA, no gene assigned.
- 2 trans 4 cis decadienoyl CoA + H+ + NADPH => Trans-Dec-2-enoyl-CoA + NADP+ in the cytosol. 2 4 dienoyl CoA reductase, encoded by HBJIPAMK_00676.
- H2O + Phosphatidyl 1D myo inositol => 1,2-Diacyl-sn-glycerol (dihexadecanoyl, n-C16:0) + H+ + 1D-myo-Inositol 1-phosphate in the cytosol. PLCD, no gene assigned.

Subsystem: Fatty Acid Metabolism